A KEGG organism pathway
Organism: Oncorhynchus keta (chum salmon) (Eukaryotes > Animals > Fishes > other Teleostei) (part 1 of 2)
Derived from the reference map by orthology, which does not show that the pathway is active here.

Reaction sequence 1:
(1) beta-D-Glucose 6-phosphate <=> D-Glucono-1,5-lactone 6-phosphate. beta-D-Glucose 6-phosphate + NADP+ <=> D-Glucono-1,5-lactone 6-phosphate + NADPH + H+ (R02736, EC 1.1.1.363, 1.1.1.49). Catalysed by glucose-6-phosphate 1-dehydrogenase: 118359670, 118360657, 118361363. Alternatively: beta-D-Glucose 6-phosphate + NAD+ <=> D-Glucono-1,5-lactone 6-phosphate + NADH + H+ (R10907, EC 1.1.1.363). Catalysed by glucose-6-phosphate 1-dehydrogenase: 118359670, 118360657, 118361363.
(2) D-Glucono-1,5-lactone 6-phosphate <=> 6-Phospho-D-gluconate. D-Glucono-1,5-lactone 6-phosphate + H2O <=> 6-Phospho-D-gluconate (R02035, EC 3.1.1.31). Catalysed by 6-phosphogluconolactonase: 118384357.
(3) 6-Phospho-D-gluconate <=> D-Ribulose 5-phosphate. 6-Phospho-D-gluconate + NADP+ <=> D-Ribulose 5-phosphate + CO2 + NADPH + H+ (R01528, EC 1.1.1.44). Catalysed by 6-phosphogluconate dehydrogenase: pgd (118360992). Alternatively: 6-Phospho-D-gluconate + NAD+ <=> D-Ribulose 5-phosphate + CO2 + NADH + H+ (R10221, EC 1.1.1.343). Catalysed by 6-phosphogluconate dehydrogenase: pgd.
(4) D-Ribulose 5-phosphate <=> D-Xylulose 5-phosphate (R01529, EC 5.1.3.1). Catalysed by ribulose-phosphate 3-epimerase: rpe (118366798), 118386217.
(5) From the product of step 3: D-Ribulose 5-phosphate <=> D-Ribose 5-phosphate. D-Ribose 5-phosphate <=> D-Ribulose 5-phosphate (R01056, EC 5.3.1.6). Catalysed by ribose 5-phosphate isomerase A: rpia (118379577), 118382513.
(6) D-Ribose 5-phosphate + D-Xylulose 5-phosphate <=> Sedoheptulose 7-phosphate + D-Glyceraldehyde 3-phosphate. Sedoheptulose 7-phosphate + D-Glyceraldehyde 3-phosphate <=> D-Ribose 5-phosphate + D-Xylulose 5-phosphate (R01641, EC 2.2.1.1). Catalysed by transketolase: 118359700, 118360496, 118361332, 118372824, 118381487, 118400517.
(7) Sedoheptulose 7-phosphate + D-Glyceraldehyde 3-phosphate <=> D-Erythrose 4-phosphate + D-Fructose 6-phosphate (R08575, EC 2.2.1.2). Catalysed by transaldolase: 118372579, 118372580.
(8) D-Erythrose 4-phosphate + D-Xylulose 5-phosphate <=> D-Fructose 6-phosphate + D-Glyceraldehyde 3-phosphate. D-Fructose 6-phosphate + D-Glyceraldehyde 3-phosphate <=> D-Erythrose 4-phosphate + D-Xylulose 5-phosphate (R01067, EC 2.2.1.1). Catalysed by transketolase: 118359700, 118360496, 118361332, 118372824, 118381487, 118400517.
(9) D-Fructose 6-phosphate <=> alpha-D-Glucose 6-phosphate. alpha-D-Glucose 6-phosphate <=> D-Fructose 6-phosphate (R13199, EC 5.3.1.9). Catalysed by glucose-6-phosphate isomerase: 118360722, 118381004, gpia (118395930).
(10) alpha-D-Glucose 6-phosphate <=> beta-D-Glucose 6-phosphate (R02739, EC 5.3.1.9). Catalysed by glucose-6-phosphate isomerase: 118360722, 118381004, gpia.

Reaction sequence 2 (genes listed for only part of it):
(1) CO2 + D-Ribulose 1,5-bisphosphate <=> 3-Phospho-D-glycerate. Reaction R00024. No gene is listed for this step.
(2) 3-Phospho-D-glycerate <=> 3-Phospho-D-glyceroyl phosphate. ATP + 3-Phospho-D-glycerate <=> ADP + 3-Phospho-D-glyceroyl phosphate (R01512, EC 2.7.2.3). Catalysed by phosphoglycerate kinase: 118390042, 118391116.
(3) 3-Phospho-D-glyceroyl phosphate <=> D-Glyceraldehyde 3-phosphate. D-Glyceraldehyde 3-phosphate + Orthophosphate + NAD+ <=> 3-Phospho-D-glyceroyl phosphate + NADH + H+ (R01061, EC 1.2.1.12). Catalysed by glyceraldehyde 3-phosphate dehydrogenase (phosphorylating): 118367903, 118373944, 118398216, 118399275, 118399276.
(4) D-Glyceraldehyde 3-phosphate <=> Glycerone phosphate (R01015, EC 5.3.1.1). Catalysed by triosephosphate isomerase (TIM): 118364250, 118367324, 118398208, 118399285.
(5) D-Glyceraldehyde 3-phosphate + Glycerone phosphate <=> D-Fructose 1,6-bisphosphate. D-Fructose 1,6-bisphosphate <=> Glycerone phosphate + D-Glyceraldehyde 3-phosphate (R01068, EC 4.1.2.13). Catalysed by fructose-bisphosphate aldolase, class I: 118357595, 118358944, 118363383, 118363770, 118364174, 118376231, aldoaa (118384272), 118397452, aldocb (127928738).
(6) D-Fructose 1,6-bisphosphate <=> D-Fructose 6-phosphate. D-Fructose 1,6-bisphosphate + H2O <=> D-Fructose 6-phosphate + Orthophosphate (R00762, EC 3.1.3.11). Catalysed by fructose-1,6-bisphosphatase I: fbp1a (118380689), 118387866, 118391506, fbp2 (127907094).
(7) D-Fructose 6-phosphate + D-Glyceraldehyde 3-phosphate <=> D-Erythrose 4-phosphate + D-Xylulose 5-phosphate. Reaction R01067 (118359700, 118360496, 118361332, 118372824, 118381487, 118400517), as in step 8 of reaction sequence 1.
(8) D-Erythrose 4-phosphate + Glycerone phosphate <=> Sedoheptulose 1,7-bisphosphate. Sedoheptulose 1,7-bisphosphate <=> Glycerone phosphate + D-Erythrose 4-phosphate (R01829, EC 4.1.2.13). Catalysed by fructose-bisphosphate aldolase, class I: 118357595, 118358944, 118363383, 118363770, 118364174, 118376231, aldoaa, 118397452, aldocb.
(9) From the product of step 7: D-Erythrose 4-phosphate + D-Fructose 6-phosphate <=> Sedoheptulose 7-phosphate + D-Glyceraldehyde 3-phosphate. Reaction R08575 (118372579, 118372580), as in step 7 of reaction sequence 1.
(10) From the product of step 8: Sedoheptulose 1,7-bisphosphate <=> Sedoheptulose 7-phosphate. Reaction R01845. No gene is listed for this step.
(11) Sedoheptulose 7-phosphate + D-Glyceraldehyde 3-phosphate <=> D-Ribose 5-phosphate + D-Xylulose 5-phosphate. Reaction R01641 (118359700, 118360496, 118361332, 118372824, 118381487, 118400517), as in step 6 of reaction sequence 1.
(12) D-Ribose 5-phosphate <=> D-Ribulose 5-phosphate. Reaction R01056 (rpia, 118382513), as in step 5 of reaction sequence 1.
(13) From the product of step 11: D-Xylulose 5-phosphate <=> D-Ribulose 5-phosphate. Reaction R01529 (rpe, 118386217), as in step 4 of reaction sequence 1.
(14) D-Ribulose 5-phosphate <=> D-Ribulose 1,5-bisphosphate. Reaction R01523. No gene is listed for this step.

Further reactions:
- Acetyl-CoA <=> Malonyl-CoA. ATP + Acetyl-CoA + HCO3- <=> ADP + Orthophosphate + Malonyl-CoA (R00742, EC 6.4.1.2). Catalysed by acetyl-CoA carboxylase / biotin carboxylase 2: acacb (118358057), 118392929; acetyl-CoA carboxylase / biotin carboxylase 1: 118389695, 118391362.
- 3-Hydroxypropionyl-CoA <=> Propenoyl-CoA. 3-Hydroxypropionyl-CoA <=> Propenoyl-CoA + H2O (R03045, EC 4.2.1.17). Catalysed by enoyl-CoA hydratase: echs1 (118369454); enoyl-CoA hydratase / 3-hydroxyacyl-CoA dehydrogenase / 3,2-trans-enoyl-CoA isomerase: ehhadh (118386454); enoyl-CoA hydratase / long-chain 3-hydroxyacyl-CoA dehydrogenase: hadhab (118362866), 118378687.
- Propanoyl-CoA <=> (S)-Methylmalonyl-CoA. ATP + Propanoyl-CoA + HCO3- <=> ADP + Orthophosphate + (S)-Methylmalonyl-CoA (R01859, EC 6.4.1.3). Catalysed by propionyl-CoA carboxylase alpha subunit: pcca (118379724); propionyl-CoA carboxylase beta subunit: pccb (118379100), 118382558.
- (S)-Methylmalonyl-CoA <=> (R)-Methylmalonyl-CoA. (R)-Methylmalonyl-CoA <=> (S)-Methylmalonyl-CoA (R02765, EC 5.1.99.1). Catalysed by methylmalonyl-CoA/ethylmalonyl-CoA epimerase: 118358903, 118393788.
- (R)-Methylmalonyl-CoA <=> Succinyl-CoA (R00833, EC 5.4.99.2). Catalysed by methylmalonyl-CoA mutase: mmut (118398390).
- Succinate <=> Fumarate. Quinone + Succinate <=> Hydroquinone + Fumarate (R02164, EC 1.3.5.1). Catalysed by succinate dehydrogenase (ubiquinone) flavoprotein subunit: 118371974, 118381046; succinate dehydrogenase (ubiquinone) iron-sulfur subunit: 118359776, 118381588, 118400263; succinate dehydrogenase (ubiquinone) cytochrome b560 subunit: 118376223, sdhc (118394942); succinate dehydrogenase (ubiquinone) membrane anchor subunit: 118373670, 118397338.
- Fumarate <=> (S)-Malate. (S)-Malate <=> Fumarate + H2O (R01082, EC 4.2.1.2). Catalysed by fumarate hydratase, class II: fh (127920277).
- Crotonoyl-CoA <=> (S)-3-Hydroxybutanoyl-CoA. (S)-3-Hydroxybutanoyl-CoA <=> Crotonoyl-CoA + H2O (R03026, EC 4.2.1.17). Catalysed by enoyl-CoA hydratase: echs1; enoyl-CoA hydratase / 3-hydroxyacyl-CoA dehydrogenase / 3,2-trans-enoyl-CoA isomerase: ehhadh; enoyl-CoA hydratase / long-chain 3-hydroxyacyl-CoA dehydrogenase: hadhab, 118378687.
- (S)-3-Hydroxybutanoyl-CoA <=> Acetoacetyl-CoA. (S)-3-Hydroxybutanoyl-CoA + NAD+ <=> Acetoacetyl-CoA + NADH + H+ (R01975, EC 1.1.1.35). Catalysed by 3-hydroxyacyl-CoA dehydrogenase: hadh (118373434); enoyl-CoA hydratase / 3-hydroxyacyl-CoA dehydrogenase / 3,2-trans-enoyl-CoA isomerase: ehhadh.
- Acetoacetyl-CoA <=> Acetyl-CoA. 2 Acetyl-CoA <=> CoA + Acetoacetyl-CoA (R00238, EC 2.3.1.9). Catalysed by acetyl-CoA C-acetyltransferase: acat2 (118376780), acat1 (118390117).
- Pyruvate <=> Oxaloacetate. ATP + Pyruvate + HCO3- <=> ADP + Orthophosphate + Oxaloacetate (R00344, EC 6.4.1.1). Catalysed by pyruvate carboxylase: 118379634, 118385128, 118390349.
- Oxaloacetate <=> (S)-Malate. (S)-Malate + NAD+ <=> Oxaloacetate + NADH + H+ (R00342, EC 1.1.1.37). Catalysed by malate dehydrogenase: 118365001, 118380079, 118389171, 127918269; malate dehydrogenase: 118390028, 118391101.
- 2-Oxoglutarate <=> Isocitrate. Isocitrate + NADP+ <=> 2-Oxoglutarate + CO2 + NADPH + H+ (R00267, EC 1.1.1.42). Catalysed by isocitrate dehydrogenase: 118366957, 118386368, 118396743, 118401209, 127929364.
- Isocitrate <=> cis-Aconitate. Isocitrate <=> cis-Aconitate + H2O (R01900, EC 4.2.1.3). Catalysed by aconitate hydratase: 118365453, 118372312, 118384586, 118391967, 118402984.
- cis-Aconitate <=> Citrate. Citrate <=> cis-Aconitate + H2O (R01325, EC 4.2.1.3). Catalysed by aconitate hydratase: 118365453, 118372312, 118384586, 118391967, 118402984.
- Citrate <=> Acetyl-CoA. ATP + Citrate + CoA <=> ADP + Orthophosphate + Acetyl-CoA + Oxaloacetate (R00352, EC 2.3.3.8). Catalysed by ATP citrate (pro-S)-lyase: 118357563, 118365260, 118370455.
- (2S)-Ethylmalonyl-CoA <=> (2R)-Ethylmalonyl-CoA (R09979, EC 5.1.99.1). Catalysed by methylmalonyl-CoA/ethylmalonyl-CoA epimerase: 118358903, 118393788.
- Oxaloacetate + Acetyl-CoA <=> Citrate. Citrate + CoA <=> Acetyl-CoA + H2O + Oxaloacetate (R00351, EC 2.3.3.1). Catalysed by citrate synthase: 118359951, 118360776, 118400415.
- Isocitrate <=> Oxalosuccinate. Isocitrate + NADP+ <=> Oxalosuccinate + NADPH + H+ (R01899, EC 1.1.1.42). Catalysed by isocitrate dehydrogenase: 118366957, 118386368, 118396743, 118401209, 127929364.
- Oxalosuccinate <=> 2-Oxoglutarate. Oxalosuccinate <=> 2-Oxoglutarate + CO2 (R00268, EC 1.1.1.42). Catalysed by isocitrate dehydrogenase: 118366957, 118386368, 118396743, 118401209, 127929364.
- 2-Oxoglutarate <=> L-Glutamate. L-Glutamate + NADP+ + H2O <=> 2-Oxoglutarate + Ammonia + NADPH + H+ (R00248, EC 1.4.1.3). Catalysed by glutamate dehydrogenase (NAD(P)+): 118357442, 118369616, 118373709, 118400972.
- Glutaryl-CoA <=> Crotonoyl-CoA. Glutaryl-CoA + Electron-transferring flavoprotein <=> Crotonoyl-CoA + Reduced electron-transferring flavoprotein + CO2 (R02488, EC 1.3.8.6). Catalysed by glutaryl-CoA dehydrogenase: 118365540, 118384625, 127924930.
- L-2-Aminoadipate <=> 2-Oxoadipate. L-2-Aminoadipate + 2-Oxoglutarate <=> 2-Oxoadipate + L-Glutamate (R01939, EC 2.6.1.39). Catalysed by kynurenine/2-aminoadipate aminotransferase: aadat (118392120).
- Glycine <=> L-Serine. 5,10-Methylenetetrahydrofolate + Glycine + H2O <=> Tetrahydrofolate + L-Serine (R00945, EC 2.1.2.1). Catalysed by glycine hydroxymethyltransferase: shmt2 (118375323), 127919016.
- L-Serine <=> Hydroxypyruvate. L-Serine + Glyoxylate <=> Hydroxypyruvate + Glycine (R00588, EC 2.6.1.45). Catalysed by alanine-glyoxylate transaminase / serine-glyoxylate transaminase / serine-pyruvate transaminase: agxta (118400705), agxtb (118402371).
- Hydroxypyruvate <=> D-Glycerate. D-Glycerate + NAD+ <=> Hydroxypyruvate + NADH + H+ (R01388, EC 1.1.1.81). Catalysed by glyoxylate/hydroxypyruvate reductase: 118363402, 118376510, 127920857, 127923444.
- D-Glycerate <=> 2-Phospho-D-glycerate. D-Glycerate + ATP <=> 2-Phospho-D-glycerate + ADP (R08572, EC 2.7.1.165). Catalysed by glycerate 2-kinase: 118389625.
- 2-Phospho-D-glycerate <=> Phosphoenolpyruvate. 2-Phospho-D-glycerate <=> Phosphoenolpyruvate + H2O (R00658, EC 4.2.1.11). Catalysed by enolase 1/2/3: 118360649, 118367887, eno3 (118375550), 118379938, 118381366, eno1b (118388766), 118398209, 118399283, 127906128.
- 5-Carboxy-2-pentenoyl-CoA <=> (3S)-3-Hydroxyadipyl-CoA. 5-Carboxy-2-pentenoyl-CoA + H2O <=> (3S)-3-Hydroxyadipyl-CoA (R06942, EC 4.2.1.17). Catalysed by enoyl-CoA hydratase: echs1; enoyl-CoA hydratase / 3-hydroxyacyl-CoA dehydrogenase / 3,2-trans-enoyl-CoA isomerase: ehhadh; enoyl-CoA hydratase / long-chain 3-hydroxyacyl-CoA dehydrogenase: hadhab, 118378687.
- (3S)-3-Hydroxyadipyl-CoA <=> 3-Oxoadipyl-CoA. (3S)-3-Hydroxyadipyl-CoA + NAD+ <=> 3-Oxoadipyl-CoA + NADH + H+ (R06941, EC 1.1.1.35). Catalysed by 3-hydroxyacyl-CoA dehydrogenase: hadh; enoyl-CoA hydratase / 3-hydroxyacyl-CoA dehydrogenase / 3,2-trans-enoyl-CoA isomerase: ehhadh.
- Oxaloacetate <=> L-Aspartate. L-Aspartate + 2-Oxoglutarate <=> Oxaloacetate + L-Glutamate (R00355, EC 2.6.1.1). Catalysed by aspartate aminotransferase, cytoplasmic: got1l1 (118358334), 118398614, 118402783; aspartate aminotransferase, mitochondrial: 118359910, 118393908, got2a (118396684), 118401250.
- Pyruvate <=> L-Alanine. L-Alanine + 2-Oxoglutarate <=> Pyruvate + L-Glutamate (R00258, EC 2.6.1.2). Catalysed by alanine transaminase: 118358346, 118370247, si:ch211-217a12.1 (118373173), 118374493, 118393747, 118394838, 118395945, 118401990.
- Acetate <=> Acetyl-CoA. ATP + Acetate + CoA <=> AMP + Diphosphate + Acetyl-CoA (R00235, EC 6.2.1.1). Catalysed by acetyl-CoA synthetase: 118361299, 118364197, acss1 (118369604), 118376219, 118379786, 118380268.
- Formate + Tetrahydrofolate <=> 10-Formyltetrahydrofolate. Tetrahydrofolate + Formate + ATP <=> ADP + Orthophosphate + 10-Formyltetrahydrofolate (R00943, EC 6.3.4.3). Catalysed by methylenetetrahydrofolate dehydrogenase (NADP+) / methenyltetrahydrofolate cyclohydrolase / formyltetrahydrofolate synthetase: mthfd1b (118362415), 118386744.
- 10-Formyltetrahydrofolate <=> 5,10-Methenyltetrahydrofolate. 5,10-Methenyltetrahydrofolate + H2O <=> 10-Formyltetrahydrofolate + H+ (R01655, EC 3.5.4.9). Catalysed by methylenetetrahydrofolate dehydrogenase (NADP+) / methenyltetrahydrofolate cyclohydrolase / formyltetrahydrofolate synthetase: mthfd1b, 118386744.
- 5,10-Methenyltetrahydrofolate <=> 5,10-Methylenetetrahydrofolate. 5,10-Methylenetetrahydrofolate + NADP+ <=> 5,10-Methenyltetrahydrofolate + NADPH (R01220, EC 1.5.1.5). Catalysed by methylenetetrahydrofolate dehydrogenase (NADP+) / methenyltetrahydrofolate cyclohydrolase / formyltetrahydrofolate synthetase: mthfd1b, 118386744.
- (2R)-3-Sulfolactate <=> 3-Sulfopyruvate. (2R)-3-Sulfolactate + NAD+ <=> 3-Sulfopyruvate + NADH + H+ (R07136, EC 1.1.1.37). Catalysed by malate dehydrogenase: 118365001, 118380079, 118389171, 127918269; malate dehydrogenase: 118390028, 118391101.
- 3-Oxopropanoate <=> Acetyl-CoA. 3-Oxopropanoate + CoA + NAD+ <=> Acetyl-CoA + CO2 + NADH + H+ (R00705, EC 1.2.1.18, 1.2.1.27). Catalysed by malonate-semialdehyde dehydrogenase (acetylating) / methylmalonate-semialdehyde dehydrogenase: aldh6a1 (118362509), 118387071, 118398414.
- 3-Oxopropanoate <=> Acetyl-CoA. 3-Oxopropanoate + CoA + NADP+ <=> Acetyl-CoA + CO2 + NADPH + H+ (R00706, EC 1.2.1.18). Catalysed by malonate-semialdehyde dehydrogenase (acetylating) / methylmalonate-semialdehyde dehydrogenase: aldh6a1, 118387071, 118398414.
- Glycerone <=> Glycerone phosphate. ATP + Glycerone <=> ADP + Glycerone phosphate (R01011, EC 2.7.1.29). Catalysed by triose/dihydroxyacetone kinase / FAD-AMP lyase (cyclizing): 118382238, 127923862.
- D-Fructose 6-phosphate <=> D-Fructose 1,6-bisphosphate. ATP + D-Fructose 6-phosphate <=> ADP + D-Fructose 1,6-bisphosphate (R00756, EC 2.7.1.11). Catalysed by 6-phosphofructokinase 1: 118360347, 118360419, pfkpa (118361582), 118372466, pfkla (118376718), 118388561, 118394602, 118402164.
- (S)-Malate <=> Pyruvate + CO2. (S)-Malate + NADP+ <=> Pyruvate + CO2 + NADPH + H+ (R00216, EC 1.1.1.40). Catalysed by malate dehydrogenase (oxaloacetate-decarboxylating)(NADP+): 118364198, 118366732, me1 (118367273), me3 (118386131).
- Sulfate <=> Adenylyl sulfate. ATP + Sulfate <=> Diphosphate + Adenylyl sulfate (R00529, EC 2.7.7.4). Catalysed by 3'-phosphoadenosine 5'-phosphosulfate synthase: papss2b (118368402), 118369717, papss1 (118380240).
- Adenylyl sulfate <=> 3'-Phosphoadenylyl sulfate. ATP + Adenylyl sulfate <=> ADP + 3'-Phosphoadenylyl sulfate (R00509, EC 2.7.1.25). Catalysed by 3'-phosphoadenosine 5'-phosphosulfate synthase: papss2b, 118369717, papss1.
- Acetaldehyde <=> Acetate. Acetaldehyde + NAD+ + H2O <=> Acetate + NADH + H+ (R00710, EC 1.2.1.3). Catalysed by aldehyde dehydrogenase (NAD+): 118363315, aldh3a2b (118365915), 118372471, 118377516, 118377601, 118377603, 118381193, aldh16a1 (118384126); aldehyde dehydrogenase family 9 member A1: aldh9a1a.1 (118393555), aldh9a1b (118401913); aldehyde dehydrogenase family 7 member A1: aldh7a1 (118387278).
- Acetaldehyde <=> Acetate. Acetaldehyde + NADP+ + H2O <=> Acetate + NADPH + H+ (R00711, EC 1.2.1.5). Catalysed by aldehyde dehydrogenase (NAD(P)+): 118384738, aldh3b4 (118392934), 127914554.
- Ethylene oxide <=> Ethylene glycol. Ethylene oxide + H2O <=> Ethylene glycol (R05842, EC 3.3.2.10). Catalysed by soluble epoxide hydrolase / lipid-phosphate phosphatase: 118380841, ephx2 (127913538).
- Glycolate <=> Glyoxylate. Glycolate + NADP+ <=> Glyoxylate + NADPH + H+ (R00465, EC 1.1.1.79). Catalysed by glyoxylate/hydroxypyruvate reductase: 118363402, 118376510, 127920857, 127923444.
- Glycolate <=> Glyoxylate. Glycolate + Oxygen <=> Glyoxylate + Hydrogen peroxide (R00475, EC 1.1.3.15). Catalysed by (S)-2-hydroxy-acid oxidase: hao1 (118368202), 118371545, 118386242.
- Succinate <=> Succinyl-CoA. ITP + Succinate + CoA <=> IDP + Orthophosphate + Succinyl-CoA (R00727, EC 6.2.1.4). Catalysed by succinyl-CoA synthetase alpha subunit: 118362917, suclg1 (118395355); succinyl-CoA synthetase beta subunit: 118366844, sucla2 (118386292), suclg2 (118388422), 118400160.
- Fumarate + Acetoacetate <=> 4-Fumarylacetoacetate. Acetoacetate + Fumarate <=> 4-Fumarylacetoacetate + H2O (R01364, EC 3.7.1.2). Catalysed by fumarylacetoacetase: 118372198, 118379440.
- Pyruvate <=> Phosphoenolpyruvate. ATP + Pyruvate <=> ADP + Phosphoenolpyruvate (R00200, EC 2.7.1.40). Catalysed by pyruvate kinase: pkma (118359033), 118373242, 118373853, 118380777, 118393817.
- Pyruvate <=> Acetyl-CoA. Pyruvate + CoA + NAD+ <=> Acetyl-CoA + CO2 + NADH + H+ (R00209, EC 1.2.1.104). Catalysed by pyruvate dehydrogenase E1 component subunit alpha: 118361709, 118369785, 118385037, 118390452; pyruvate dehydrogenase E1 component subunit beta: 118377129, 118389433; dihydrolipoyl dehydrogenase: dldh (118359304), 118396470; pyruvate dehydrogenase E2 component (dihydrolipoyllysine-residue acetyltransferase): 118371843, 118389736.
- Succinate semialdehyde <=> Succinate. Succinate semialdehyde + NAD+ + H2O <=> Succinate + NADH + H+ (R00713, EC 1.2.1.24). Catalysed by succinate-semialdehyde dehydrogenase: 118364502, 118367546.
- Oxaloacetate <=> Phosphoenolpyruvate. GTP + Oxaloacetate <=> GDP + Phosphoenolpyruvate + CO2 (R00431, EC 4.1.1.32). Catalysed by phosphoenolpyruvate carboxykinase (GTP): 118361202, 118371489, pck1 (118388919).
- Oxaloacetate <=> Phosphoenolpyruvate. ITP + Oxaloacetate <=> IDP + Phosphoenolpyruvate + CO2 (R00726, EC 4.1.1.32). Catalysed by phosphoenolpyruvate carboxykinase (GTP): 118361202, 118371489, pck1.
- L-Glutamate <=> 2-Oxoglutarate. L-Glutamate + NAD+ + H2O <=> 2-Oxoglutarate + Ammonia + NADH + H+ (R00243, EC 1.4.1.3). Catalysed by glutamate dehydrogenase (NAD(P)+): 118357442, 118369616, 118373709, 118400972.

The pathway described above: Microbial metabolism in diverse environments - Oncorhynchus keta (chum salmon)
KEGG pathway oke01120
Class: Pathway map
